Methanospirillum_hungatei_JF-1 (thepanlab/ProStoichiometric): Fatty Acid Degradation
Organism: Methanospirillum hungatei
4 reactions and 2 genes.
The model file names no subsystems; reactions are grouped by the subsystem or pathway that their identifiers have in BiGG, VMH, KEGG or MetaCyc, so a group may be only a fragment of its pathway.

1. Acyl-CoA dehydrogenase (hexanoyl-CoA), EC 1.3.1.44
   H+ + Trans-Hex-2-enoyl-CoA + Nicotinamide adenine dinucleotide - reduced <=> Hexanoyl-CoA (n-C6:0CoA) + Nicotinamide adenine dinucleotide  (cytosol)

2. BTCR
   Butanoyl-CoA + Nicotinamide adenine dinucleotide => But-2-enoyl-coa + H+ + Nicotinamide adenine dinucleotide - reduced  (cytosol)

3. BUTH
   But-2-enoyl-coa + H2O <=> (S)-3-Hydroxybutanoyl-CoA  (cytosol)

4. Fatty acid  CoA ligase  tetradecanoate
   ATP + Coenzyme A + Tetradecanoate (n-C14:0) => AMP + Diphosphate + Tetradecanoyl-CoA (n-C14:0CoA)  (cytosol)
   Genes: WP_011449409.1 or WP_048067918.1